Organism: Bos taurus
Category: Metabolic

Description:
A triglyceride (TG, triacylglycerol, TAG, or triacylglyceride) is an ester derived from glycerol and three fatty acids. Triglycerides are the main constituents of body fat in humans and other animals, as well as vegetable fat. They are also present in the blood to enable the bidirectional transference of adipose fat and blood glucose from the liver, and are a major component of human skin oils (Wikipedia). De novo biosynthesis of triglycerides is also known as the phosphatidic acid pathway, and it is mainly associated with the liver and adipose tissue. All membrane-localized enzymes are coloured dark green in the image. First, dihydroxyacetone phosphate (or glycerone phosphate) from glycolysis is used by the cytosolic enzyme glycerol-3-phosphate dehydrogenase [NAD(+)] to synthesize sn-glycerol 3-phosphate. Second, the mitochondrial outer membrane enzyme glycerol-3-phosphate acyltransferase esterifies an acyl-group to the sn-1 position of sn-glycerol 3-phosphate to form 1-acyl-sn-glycerol 3-phosphate (lysophosphatidic acid or LPA). The next three steps are localized to the endoplasmic reticulum membrane. The enzyme 1-acyl-sn-glycerol-3-phosphate acyltransferase converts LPA into phosphatidic acid (1,2-diacyl-sn-glycerol 3-phosphate) by esterifying an acyl-group to the sn-2 position of the glycerol backbone. Next, magnesium-dependent phosphatidate phosphatase catalyzes the conversion of phosphatidic acid into diacylglycerol. Last, the enzyme diacylglycerol O-acyltransferase synthesizes triacylglycerol from diacylglycerol and a fatty acyl-CoA.

Proteins:
Glycerol-3-phosphate dehydrogenase [NAD(+)], cytoplasmic (GPD1, Q5EA88); Dihydroxyacetone phosphate acyltransferase (GNPAT, A4IF87); Lipin 1 (LPIN1, E1BPE8); Diacylglycerol O-acyltransferase 1 (DGAT1, Q8MK44); 1-acyl-sn-glycerol-3-phosphate acyltransferase alpha (AGPAT1, Q95JH2)

Metabolites:
Coenzyme A; DG(18:3(9Z,12Z,15Z)/20:0/0:0); Dihydroxyacetone phosphate; Eicosanoyl-CoA; Erucoyl-CoA; Glycerol 3-phosphate; Hydrogen Ion; LPA(18:3(9Z,12Z,15Z)/0:0); NAD; NADH; PA(18:3(9Z,12Z,15Z)/20:0); Phosphate; TG(18:3(9Z,12Z,15Z)/20:0/22:1(13Z)); Water; alpha-Linolenoyl-CoA

Steps:
1. NADH + Dihydroxyacetone phosphate + Hydrogen Ion => NAD + Glycerol 3-phosphate; catalysed by Glycerol-3-phosphate dehydrogenase [NAD(+)], cytoplasmic (GPD1)
2. alpha-Linolenoyl-CoA + Glycerol 3-phosphate => Coenzyme A + LPA(18:3(9Z,12Z,15Z)/0:0); catalysed by Dihydroxyacetone phosphate acyltransferase (GNPAT)
3. Transport: LPA(18:3(9Z,12Z,15Z)/0:0) [Mitochondrial Outer Membrane] => LPA(18:3(9Z,12Z,15Z)/0:0) [Endoplasmic Reticulum Membrane]
4. Eicosanoyl-CoA + LPA(18:3(9Z,12Z,15Z)/0:0) => Coenzyme A + PA(18:3(9Z,12Z,15Z)/20:0); catalysed by 1-acyl-sn-glycerol-3-phosphate acyltransferase alpha (AGPAT1)
5. Water + PA(18:3(9Z,12Z,15Z)/20:0) => DG(18:3(9Z,12Z,15Z)/20:0/0:0) + Phosphate; catalysed by Lipin 1 (LPIN1)
6. DG(18:3(9Z,12Z,15Z)/20:0/0:0) + Erucoyl-CoA => Coenzyme A + TG(18:3(9Z,12Z,15Z)/20:0/22:1(13Z)); catalysed by Diacylglycerol O-acyltransferase 1 (DGAT1)

Linked pathways:
Glycolysis via Dihydroxyacetone phosphate

References:
PMID 8944226

Pathway: De Novo Triacylglycerol Biosynthesis TG(18:3(9Z,12Z,15Z)/20:0/22:1(13Z)) (SMP0075867, PW076883)